Reactions with no subsystem in an organism or community that the file does not name
Subsystem of SRR9220738.asm1 (Gibbons-Lab/2021_microbiome_course_data), a genome-scale metabolic model of an organism or community that the file does not name. It holds 43 reactions and 28 genes.

1. Aryl alcohol dehydrogenase (AALDH)
   NADH + Phenylacetaldehyde ⇌ NAD+ + Phenylethyl alcohol  (cytosol)
   Genes: k141_35_387

2. Phosphomethylpyrimidine synthase (AHMMPS2)
   5-amino-1-(5-phospho-D-ribosyl)imidazole + S-Adenosyl-L-methionine → 4-Amino-2-methyl-5-phosphomethylpyrimidine + Carbon monoxide + 5'-Deoxyadenosine + Formate + H+ + L-Methionine  (cytosol)
   Genes: k141_35_343

3. 4-amino-5-hydroxymethyl-2-methylpyrimidine 5-phosphotransferase (ATP) (AHMMPDPT)
   4-Amino-2-methyl-5-phosphomethylpyrimidine + ATP → 2-Methyl-4-amino-5-hydroxymethylpyrimidine diphosphate + ADP + H+  (cytosol)

4. Biomass reaction (Growth)
   0.000223 10-Formyltetrahydrofolate + 0.513689 L-Alanine + 0.000223 S-Adenosyl-L-methionine + 0.295792 L-Arginine + 0.241055 L-Asparagine + 0.241055 L-Aspartate + 54.1248 ATP + 0.005205 Calcium + 0.005205 Chloride + 0.000576 CoA + 0.0001 Co2+ + 0.133508 CTP + 0.000709 Copper + 0.09158 L-Cysteine + 0.026166 DATP + 0.027017 DCTP + 0.027017 DGTP + 0.026166 DTTP + 0.000223 FAD + 0.006715 Fe2+ + 0.007808 Iron (Fe3+) + 0.26316 L-Glutamine + 0.26316 L-Glutamate + 0.612638 Glycine + 0.215096 GTP + 48.6015 H2O + 0.094738 L-Histidine + 0.290529 L-Isoleucine + 0.195193 Potassium + 0.450531 L-Leucine + 0.343161 L-Lysine + 0.153686 L-Methionine + 0.008675 Magnesium + 0.000223 5,10-Methylenetetrahydrofolate + 0.000691 Manganese + 0.0001 Menaquinol 8 + 0.001831 NAD+ + 0.000447 NADP+ + 0.185265 L-Phenylalanine + 0.221055 L-Proline + 0.000223 Pyridoxal 5'-phosphate + 0.000223 Riboflavin C17H20N4O6 + 0.215792 L-Serine + 0.004338 Sulfate + 0.000223 5,6,7,8-Tetrahydrofolate + 0.000223 Thiamine diphosphate + 0.253687 L-Threonine + 0.056843 L-Tryptophan + 0.137896 L-Tyrosine + 0.1 Undecaprenyl-diphospho-N-acetylmuramoyl-(N-acetylglucosamine)-L-ala-D-glu-meso-2,6-diaminopimeloyl-D-ala-D-ala + 0.144104 UTP + 0.423162 L-Valine + 0.000341 Zinc → 53.95 ADP + 53.95 H+ + 53.9457 Phosphate + 0.773903 Diphosphate  (cytosol)

5. Phosphoribosylaminoimidazole carboxylase (AIRCra)
   5-amino-1-(5-phospho-D-ribosyl)imidazole + ATP + CO2 + H2O → 5-Carboxyamino-1-(5-phospho-D-ribosyl)imidazole + ADP + 2 H+ + Phosphate  (cytosol)
   Genes: k141_35_51

6. Phosphoribosylaminoimidazole carboxymutase (AIRCrb)
   5-Carboxyamino-1-(5-phospho-D-ribosyl)imidazole → 5-amino-1-(5-phospho-D-ribosyl)imidazole-4-carboxylate  (cytosol)
   Genes: k141_35_50

7. Anthranilate synthase (NH3) (ANSN)
   Chorismate + Ammonia → Anthranilate + H2O + Pyruvate  (cytosol)
   Genes: k141_15_60 and k141_35_468

8. Pyruvate acetaldehydetransferase (decarboxylating) (ACLSa_1)
   2 H+ + Pyruvate + Thiamine diphosphate → 2-(alpha-Hydroxyethyl)thiamine diphosphate + CO2  (cytosol)
   Genes: k141_29_156 and k141_29_157

9. 2-aceto-2-hydroxybutanoate synthase (ACHBS2)
   2-(alpha-Hydroxyethyl)thiamine diphosphate + 2-Oxobutanoate → (S)-2-Aceto-2-hydroxybutanoate + H+ + Thiamine diphosphate  (cytosol)
   Genes: k141_29_156 and k141_29_157

10. PDC
   2-(alpha-Hydroxyethyl)thiamine diphosphate ⇌ Acetaldehyde + Thiamine diphosphate  (cytosol)

11. Acetolactate synthase (ACLSb_1)
   2-(alpha-Hydroxyethyl)thiamine diphosphate + Pyruvate → (S)-2-Acetolactate + H+ + Thiamine diphosphate  (cytosol)
   Genes: k141_29_156 and k141_29_157

12. L-asparaginase (ASNN_1)
   L-Asparagine + H2O → L-Aspartate + H+ + Ammonia  (cytosol)
   Genes: k141_12_56

13. CTP synthase (NH3) (CTPS1_2)
   ATP + Ammonia + UTP → ADP + CTP + H+ + Phosphate  (cytosol)
   Genes: k141_35_277

14. Cysteine lyase (nadph) (CYSLY3)
   L-Cysteine + H+ + NADPH → L-Alanine + Hydrogen sulfide + NADP+  (cytosol)
   Genes: k141_35_282

15. Diaminohydroxyphosphoribosylaminopyrimidine deaminase (DHPPDA_2)
   2 5 Diamino 6 hydroxy 4 5 phosphoribosylamino pyrimidine + H2O → 5-Amino-6-(5'-phosphoribosylamino)uracil + Ammonia  (cytosol)
   Genes: k141_7_53

16. FGFT
   N2-Formyl-N1-(5-phospho-D-ribosyl)glycinamide + 2 H+ + 5,6,7,8-Tetrahydrofolate → N1-(5-Phospho-D-ribosyl)glycinamide + H2O + 5,10-Methenyltetrahydrofolate  (cytosol)
   Genes: k141_35_67

17. Glutamine synthetase (GLNS_1)
   ATP + L-Glutamate + Ammonia → ADP + L-Glutamine + Phosphate  (cytosol)
   Genes: k141_33_195

18. Glutamyl tRNA synthetase (GLUTRS_2)
   ATP + L-Glutamate + TRNA (Glu) → AMP + L-Glutamyl-tRNA(Glu) + Diphosphate  (cytosol)
   Genes: k141_29_117

19. Glycine oxidase (GOX)
   Glycine + H2O + O2 → Glyoxylate + Hydrogen peroxide + H+ + Ammonia  (cytosol)
   Genes: k141_29_7

20. Glutaredoxin reductase (GRXR), EC 1.8.4.2
   Glutaredoxin (oxidized) + 2 Reduced glutathione → Glutaredoxin (reduced) + Oxidized glutathione  (cytosol)

21. Carboxylic acid dissociation (H2CO3D2)
   H+ + Bicarbonate ⇌ Carbonic acid  (cytosol)
   Genes: none (spontaneous)

22. Histidinol dehydrogenase (HISTDa_1)
   L-Histidinol + NAD+ → 2 H+ + L-Histidinal + NADH  (cytosol)
   Genes: k141_33_15

23. Histidinal dehydrogenase (HISTDb_1)
   H2O + L-Histidinal + NAD+ → H+ + L-Histidine + NADH  (cytosol)
   Genes: k141_33_15

24. 2C-methyl-D-erythritol 2,4 cyclodiphosphate dehydratase (FRDX) (MECDPDH3_syn)
   2-C-methyl-D-erythritol 2,4-cyclodiphosphate + 2 Reduced ferredoxin + H+ → 2 Oxidized ferredoxin + 1-hydroxy-2-methyl-2-(E)-butenyl 4-diphosphate + H2O  (cytosol)
   Genes: k141_3_21

25. Metb1 (rev) (METB2)
   O Acetyl L homoserine + L-Cysteine ⇌ Acetate + L-Cystathionine + H+  (cytosol)
   Genes: k141_35_233

26. NADH peroxidase (NADHPO), EC 1.11.1.1
   Hydrogen peroxide + H+ + NADH → 2 H2O + NAD+  (cytosol)
   Genes: k141_26_46 or (k141_26_45 and k141_26_46)

27. Phosphonate hydrogenase (periplasm) (PPTHpp)
   H2O + Phosphonate → Hydrogen + Phosphate  (periplasm)
   Genes: k141_18_7

28. Prenyl transferase (PREN)
   Farnesyl diphosphate + 4 Isopentenyl diphosphate → All-trans-Heptaprenyl diphosphate + 4 Diphosphate  (cytosol)
   Genes: k141_33_127

29. Trehalose-6-phosphate glycosidase (T6PGD)
   Phosphate + Alpha,alpha'-Trehalose 6-phosphate → Beta D Glucose 1 phosphate + D-Glucose 6-phosphate  (cytosol)

30. L-threonine deaminase (THRD_L_1)
   L-Threonine → 2-Oxobutanoate + H+ + Ammonia  (cytosol)
   Genes: k141_19_4

31. Tryptophan synthase (TRPS3_1)
   C'-(3-Indolyl)-glycerol 3-phosphate → Glyceraldehyde 3-phosphate + Indole  (cytosol)
   Genes: k141_35_466 and k141_35_467

32. Tryptophan synthase (TRPS2_1)
   Indole + L-Serine ⇌ H2O + L-Tryptophan  (cytosol)
   Genes: k141_35_466 and k141_35_467

33. Aromatic amino acid aminotransferase phenylalanine (araphe3)
   Indolepyruvate + L-Phenylalanine ⇌ Phenylpyruvate + L-Tryptophan  (cytosol)
   Genes: k141_26_32

34. Aromatic amino acid aminotransferase phenylalanine (araphe1)
   4-Methyl-2-oxopentanoate + L-Phenylalanine ⇌ L-Leucine + Phenylpyruvate  (cytosol)
   Genes: k141_26_32

35. Aromatic amino acid aminotransferase tryptophan (aratry1)
   4-Methyl-2-oxopentanoate + L-Tryptophan ⇌ Indolepyruvate + L-Leucine  (cytosol)
   Genes: k141_26_32

36. Aromatic amino acid aminotransferase tryptophan (aratry2)
   (S)-3-Methyl-2-oxopentanoate + L-Tryptophan ⇌ L-Isoleucine + Indolepyruvate  (cytosol)
   Genes: k141_26_32

37. Aromatic amino acid aminotransferase phenylalanine (araphe2)
   (S)-3-Methyl-2-oxopentanoate + L-Phenylalanine ⇌ L-Isoleucine + Phenylpyruvate  (cytosol)
   Genes: k141_26_32

38. Aromatic amino acid aminotransferase tyrosine (aratyr2)
   (S)-3-Methyl-2-oxopentanoate + L-Tyrosine ⇌ 3-(4-Hydroxyphenyl)pyruvate + L-Isoleucine  (cytosol)
   Genes: k141_26_32

39. Aromatic amino acid aminotransferase tyrosine (aratyr1)
   4-Methyl-2-oxopentanoate + L-Tyrosine ⇌ 3-(4-Hydroxyphenyl)pyruvate + L-Leucine  (cytosol)
   Genes: k141_26_32

40. Aromatic amino acid aminotransferase tyrosine (aratyr3)
   Phenylpyruvate + L-Tyrosine ⇌ 3-(4-Hydroxyphenyl)pyruvate + L-Phenylalanine  (cytosol)
   Genes: k141_26_32

41. Aromatic amino acid aminotransferase tyrosine (aratyr4)
   Indolepyruvate + L-Tyrosine ⇌ 3-(4-Hydroxyphenyl)pyruvate + L-Tryptophan  (cytosol)
   Genes: k141_26_32

42. L-phenylalanine oxidoreductase (decarboxylating) (PHEOR)
   O2 + L-Phenylalanine → CO2 + H2O + 2 Phenylacetamide  (cytosol)

43. Amidase (AMID2_1)
   H2O + 2 Phenylacetamide → H+ + Ammonia + Phenylacetic acid  (cytosol)
   Genes: k141_22_51